One subsystem of phaeogem Ectocarpus sp2 MALE, a genome-scale metabolic model of Ectocarpus: 3 reactions and 9 genes.

reaction | equation | compartment | EC | gene rule | PMID
ATP:acetate phosphotransferase | ATP + acetate <-> ADP + acetyl phosphate | cytosol | - | Ecto_sp2_M_contig340_8876_1 | -
Acetyl-CoA:orthophosphate acetyltransferase | phosphate + acetyl-CoA <-> acetyl phosphate + CoA | cytosol | - | (Ecto_sp2_M_contig1021_190_1) or (Ecto_sp2_M_contig4603_10803_1) | -
alcohol dehydrogenase (NAD+) | ethanol + NAD+ <-> acetaldehyde + NADH + H+ | cytosol | - | (Ecto_sp2_M_contig6167_12986_1) or (Ecto_sp2_M_contig3897_9748_1 and Ecto_sp2_M_contig1219_1636_1) or (Ecto_sp2_M_contig2043_5603_1) or (Ecto_sp2_M_contig3897_9748_1) or (Ecto_sp2_M_contig1219_1636_1) or (Ecto_sp2_M_contig1005_57_1) or (Ecto_sp2_M_contig1225_1684_1) | -

Genes: Ecto_sp2_M_contig340_8876_1, Ecto_sp2_M_contig6167_12986_1, Ecto_sp2_M_contig3897_9748_1, Ecto_sp2_M_contig1219_1636_1, Ecto_sp2_M_contig2043_5603_1, Ecto_sp2_M_contig1005_57_1, Ecto_sp2_M_contig1225_1684_1, Ecto_sp2_M_contig1021_190_1, Ecto_sp2_M_contig4603_10803_1

Subsystem: ethanolamine utilization